# Phosphotransferase system (PTS) - Actinobacillus pleuropneumoniae JL03 (serotype 3)
KEGG pathway apj02060
Organism: Actinobacillus pleuropneumoniae JL03 (serotype 3) (Prokaryotes > Bacteria > other Gammaproteobacteria > Actinobacillus)
Genes are placed on KEGG's reference pathway by orthology. The organism may not use every step.
Class: Environmental Information Processing > Membrane transport

[Interactions and regulation (reference wiring, genes placed by orthology)]
* ptsI activates ptsH by phosphorylation.
* ptsH activates crr, ptsB, mtlA, the complex of APJL_1693 [manZ]/APJL_1412 [manZ] + APJL_1694 [manY]/APJL_1411 [manY] + APJL_1410 [manX]/APJL_1695 [manX] and the complex of sgaT/ulaA + APJL_1731 [ulaC] + sgaB/sgaT by phosphorylation.
* crr is linked to D-Glucose 6-phosphate (relation type not given).
* The complex of APJL_1693 [manZ]/APJL_1412 [manZ] + APJL_1694 [manY]/APJL_1411 [manY] + APJL_1410 [manX]/APJL_1695 [manX] is linked to D-Mannose 6-phosphate (relation type not given).
* crr is linked to Maltose 6'-phosphate/D-Glucose 6-phosphate (relation type not given).
* ptsB is linked to Sucrose 6-phosphate (relation type not given).
* crr is linked to Arbutin 6-phosphate/Salicin 6-phosphate/6-Phospho-beta-D-glucosyl-(1,4)-D-glucose (relation type not given).
* crr is linked to N-Acetylmuramic acid 6-phosphate (relation type not given).
* crr is linked to alpha,alpha'-Trehalose 6-phosphate (relation type not given).
* mtlA is linked to D-Mannitol 1-phosphate (relation type not given).
* The complex of sgaT/ulaA + APJL_1731 [ulaC] + sgaB/sgaT is linked to L-Ascorbate 6-phosphate (relation type not given).
* ptsI activates ptsN2/ptsH by phosphorylation.
* ptsN2/ptsH activates fruA by phosphorylation.
* D-Glucose is linked to crr (relation type not given).
* D-Mannose is linked to the complex of APJL_1693 [manZ]/APJL_1412 [manZ] + APJL_1694 [manY]/APJL_1411 [manY] + APJL_1410 [manX]/APJL_1695 [manX] (relation type not given).
* fruK is linked to beta-D-Fructose 1,6-bisphosphate (relation type not given).
* Maltose/D-Glucose is linked to crr (relation type not given).
* Sucrose is linked to ptsB (relation type not given).
* Arbutin/Salicin/Cellobiose is linked to crr (relation type not given).
* Nitrogen is linked to ptsN1 (relation type not given).
* alpha,alpha-Trehalose is linked to crr (relation type not given).
* N-Acetylmuramate is linked to crr (relation type not given).
* Mannitol is linked to mtlA (relation type not given).
* Ascorbate is linked to the complex of sgaT/ulaA + APJL_1731 [ulaC] + sgaB/sgaT (relation type not given).

[Genes]
* ptsI (APJL_1337): phosphoenolpyruvate phosphotransferase system enzyme I [K08483; EC 2.7.3.9]
* ptsH (APJL_1336): PTS system phosphocarrier protein HPr [K02784]
* crr (APJL_1338): glucose-specific IIA component [K02777; EC 2.7.1.-]
* ptsB (APJL_1333): phosphotransferase system enzyme II,sucrose-specific, factor IIBC [K02810; EC 2.7.1.211]
* mtlA (APJL_1663): phosphotransferase system, mannitol-specific IIBC component [K02800; EC 2.7.1.197]
* APJL_1410: phosphotransferase system enzyme II,mannose-specific, factor IIAB [K02794; EC 2.7.1.191]
* APJL_1695: phosphotransferase system,mannose/fructose/N-acetylgalactosamine-specific component IIB [K02794; EC 2.7.1.191]
* APJL_1694: PTS system, mannose-specific IIC component [K02795]
* APJL_1411: PTS system, mannose-specific IIC component [K02795]
* APJL_1693: PTS system, mannose-specific IID component [K02796]
* APJL_1412: PTS system, mannose-specific IID component [K02796]
* APJL_1731: PTS system Enzyme II-A permease component [K02821; EC 2.7.1.194]
* sgaB (APJL_1748): phosphotransferase system, galactitol-specific IIB component [K02822; EC 2.7.1.194]
* sgaT (APJL_1732): putative PTS system Enzyme II sga subunit [K02822, K03475; EC 2.7.1.194]
* ulaA (APJL_1747): ascorbate-specific permease IIC component UlaA [K03475]
* ptsN2 (APJL_0361): phosphotransferase systemmannitol/fructose-specific IIA domain [K11183; EC 2.7.1.202]
* fruA (APJL_0359): phosphotransferase system, fructose-specific IIC component [K02770; EC 2.7.1.202]
* fruK (APJL_0360): 1-phosphofructokinase [K00882; EC 2.7.1.56]
* ptsN1 (APJL_0351): PTS system, nitrogen regulatory IIA-like protein [K02806; EC 2.7.1.-]
